One subsystem of KBase model GCF_000012585.1, a genome-scale metabolic model of Chlorobium chlorochromatii CaD3: 9 reactions and 8 genes.
The model file names no subsystems; reactions are grouped by the subsystem or pathway that their identifiers have in BiGG, VMH, KEGG or MetaCyc, so a group may be only a fragment of its pathway.

1. phosphoenolpyruvate:N-acetyl-D-mannosamine C-(1-carboxyvinyl)transferase (phosphate-hydrolysing, 2-carboxy-2-oxoethyl-forming), EC 2.5.1.56, 4.1.3.19
   H2O + Phosphoenolpyruvate + N-Acetyl-D-mannosamine -> Phosphate + Neu5Ac  (cytosol)
   Genes: CAG_RS05600

2. CTP:N-acetylneuraminate cytidylyltransferase, EC 2.7.7.43
   CTP + Neu5Ac -> PPi + H+ + CMP-N-acetylneuraminate  (cytosol)
   Genes: CAG_RS05910

3. UDP-N-acetylmuramate:NADP+ oxidoreductase, EC 1.1.1.158, 1.3.1.98
   NADP + UDP-MurNAc <-> NADPH + H+ + UDP-N-acetylglucosamine enolpyruvate  (cytosol)
   Genes: CAG_RS07495

4. Phosphoenolpyruvate:UDP-N-acetyl-D-glucosamine 1-carboxyvinyl-transferase, EC 2.5.1.7
   UDP-N-acetylglucosamine + Phosphoenolpyruvate <-> Phosphate + UDP-N-acetylglucosamine enolpyruvate  (cytosol)
   Genes: CAG_RS06710

5. chitobiose N-acetylglucosaminohydrolase, EC 3.2.1.52
   H2O + Chitobiose -> 2 N-Acetyl-D-glucosamine  (cytosol)
   Genes: CAG_RS10260 and CAG_RS08690

6. D-Glucosamine 1-phosphate 1,6-phosphomutase, EC 5.4.2.10
   D-Glucosamine phosphate -> D-Glucosamine1-phosphate  (cytosol)

7. Acetyl-CoA:D-glucosamine-1-phosphate N-acetyltransferase, EC 2.3.1.157
   Acetyl-CoA + D-Glucosamine1-phosphate -> CoA + H+ + N-Acetyl-D-glucosamine1-phosphate  (cytosol)
   Genes: CAG_RS07610

8. UTP:N-acetyl-alpha-D-glucosamine-1-phosphate uridylyltransferase, EC 2.7.7.23
   UTP + N-Acetyl-D-glucosamine1-phosphate <-> PPi + UDP-N-acetylglucosamine  (cytosol)
   Genes: CAG_RS07610

9. UDP-N-acetyl-D-glucosamine 4-epimerase, EC 5.1.3.2, 5.1.3.7
   UDP-N-acetylglucosamine <-> UDP-N-acetyl-D-galactosamine  (cytosol)
   Genes: CAG_RS02760

Genes: CAG_RS05910, CAG_RS02760, CAG_RS05600, CAG_RS07495, CAG_RS06710, CAG_RS10260, CAG_RS08690, CAG_RS07610

Subsystem: Amino sugar and nucleotide sugar metabolism